Cardiolipin Biosynthesis CL(a-13:0/i-20:0/i-12:0/a-21:0) (SMP0047947, PW048853)

Organism: Homo sapiens
Category: Disease

Description
Cardiolipin (CL) is an important component of the inner mitochondrial membrane where it constitutes about 20% of the total lipid composition. It is essential for the optimal function of numerous enzymes that are involved in mitochondrial energy metabolism. (Wikipedia) Cardiolipin biosynthesis occurs mainly in the mitochondria, but there also exists an alternative synthesis route for CDP-diacylglycerol that takes place in the endoplasmic reticulum. This second route may supplement this pathway. All membrane-localized enzymes are coloured dark green in the image. First, dihydroxyacetone phosphate (or glycerone phosphate) from glycolysis is used by the cytosolic enzyme glycerol-3-phosphate dehydrogenase [NAD(+)] to synthesize sn-glycerol 3-phosphate. Second, the mitochondrial outer membrane enzyme glycerol-3-phosphate acyltransferase esterifies an acyl-group to the sn-1 position of sn-glycerol 3-phosphate to form 1-acyl-sn-glycerol 3-phosphate (lysophosphatidic acid or LPA). Third, the enzyme 1-acyl-sn-glycerol-3-phosphate acyltransferase converts LPA into phosphatidic acid (PA or 1,2-diacyl-sn-glycerol 3-phosphate) by esterifying an acyl-group to the sn-2 position of the glycerol backbone. PA is then transferred to the inner mitochondrial membrane to continue cardiolipin synthesis. Fourth, magnesium-dependent phosphatidate cytidylyltransferase catalyzes the conversion of PA into CDP-diacylglycerol. Fifth, CDP-diacylglycerol--glycerol-3-phosphate 3-phosphatidyltransferase synthesizes phosphatidylglycerophosphate (PGP). Sixth, phosphatidylglycerophosphatase and protein-tyrosine phosphatase dephosphorylates PGP to form phosphatidylglycerol (PG). Last, cardiolipin synthase catalyzes the synthesis of cardiolipin by transferring a phosphatidyl group from a second CDP-diacylglycerol to PG. It requires a divalent metal cation cofactor. Newly synthesized cardiolipins undergo remodeling, a process carried out by the enzyme tafazzin. A mutated tafazzin gene disrupts this post-synthetic remodeling and causes Barth syndrome (BTHS), an X-linked human disease (PMID: 16973164). BTHS patients seem to lack acyl specificity and consequently, many potential cardiolipin species can exist (PMID: 16226238).

Proteins
Phosphatidate cytidylyltransferase 2 (CDS2, O95674); Cardiolipin synthase (CRLS1, Q9UJA2); CDP-diacylglycerol--glycerol-3-phosphate 3-phosphatidyltransferase, mitochondrial (PGS1, Q32NB8); Glycerol-3-phosphate acyltransferase 1, mitochondrial (GPAM, Q9HCL2); Glycerol-3-phosphate dehydrogenase [NAD(+)], cytoplasmic (GPD1, P21695); Phosphatidylglycerophosphatase and protein-tyrosine phosphatase 1 (PTPMT1, Q8WUK0); 1-acyl-sn-glycerol-3-phosphate acyltransferase epsilon (AGPAT5, Q9NUQ2)

Metabolites
Anteisotridecanoyl-CoA; CDP-DG(a-13:0/i-20:0); CDP-DG(i-12:0/a-21:0); CL(a-13:0/i-20:0/i-12:0/a-21:0); Coenzyme A; Cytidine monophosphate; Cytidine triphosphate; Dihydroxyacetone phosphate; Glycerol 3-phosphate; Hydrogen Ion; Isoeicosanoyl-CoA; LPA(a-13:0/0:0); NAD; NADH; PA(a-13:0/i-20:0); PG(a-13:0/i-20:0); PGP(a-13:0/i-20:0); Phosphate; Pyrophosphate; Water

Steps
1. NADH + Dihydroxyacetone phosphate + Hydrogen Ion => NAD + Glycerol 3-phosphate; catalysed by Glycerol-3-phosphate dehydrogenase [NAD(+)], cytoplasmic (GPD1)
2. Anteisotridecanoyl-CoA + Glycerol 3-phosphate => Coenzyme A + LPA(a-13:0/0:0); catalysed by Glycerol-3-phosphate acyltransferase 1, mitochondrial (GPAM)
3. LPA(a-13:0/0:0) + Isoeicosanoyl-CoA => Coenzyme A + PA(a-13:0/i-20:0); catalysed by 1-acyl-sn-glycerol-3-phosphate acyltransferase epsilon (AGPAT5)
4. Cytidine triphosphate + PA(a-13:0/i-20:0) => CDP-DG(a-13:0/i-20:0) + Pyrophosphate; catalysed by Phosphatidate cytidylyltransferase 2 (CDS2); EC 2.7.7.41
5. CDP-DG(a-13:0/i-20:0) + Glycerol 3-phosphate => Cytidine monophosphate + PGP(a-13:0/i-20:0); catalysed by CDP-diacylglycerol--glycerol-3-phosphate 3-phosphatidyltransferase, mitochondrial (PGS1); EC 2.7.8.5
6. Water + PGP(a-13:0/i-20:0) => PG(a-13:0/i-20:0) + Phosphate; catalysed by Phosphatidylglycerophosphatase and protein-tyrosine phosphatase 1 (PTPMT1)
7. PG(a-13:0/i-20:0) + CDP-DG(i-12:0/a-21:0) => Cytidine monophosphate + CL(a-13:0/i-20:0/i-12:0/a-21:0); catalysed by Cardiolipin synthase (CRLS1)

Linked pathways
Glycolysis via Dihydroxyacetone phosphate

References
PMID 16678169, PMID 21173190, PMID 22409430, PMID 18238778, PMID 16460752, PMID 24549054, PMID 7772607, PMID 14702039, PMID 17974005